Bacteroides caccae ATCC 43185 (hariszaf/metabolic_toy_model): Chondroitin sulfate degradation
Organism: Bacteroides caccae ATCC 43185
9 reactions.

- chondroitin sulfate A (GalNAc4S-GlcA) proteoglycan + 2 H2O → 2 Dimer GalNAc4S-GlcA + Not degradable product CSABCPASE_A/B, Gal4S-Gal-Xyl-L-Ser-protein in the extracellular. Chondroitin sulfate lyase ABC, CS_A, no gene assigned.
- Dimer GalNAc4S-GlcA + H2O → Dimer GalNAc-GlcA + H+ + sulfate in the extracellular. chondro-4-sulfatase, no gene assigned.
- Dimer GalNAc-GlcA + H2O → N-acetyl-D-galactosamine + D-glucuronate in the extracellular. beta-glucuronidase/ chondroitinase, no gene assigned.
- chondroitin sulfate B / dermatan sulfate (IdoA2S-GalNAc4S) proteoglycan + 2 H2O → Dimer GalNAc4S-GlcA + Not degradable product CSABCPASE_A/B, Gal4S-Gal-Xyl-L-Ser-protein + Dimer GalNAc4S-IdoA2S in the extracellular. Chondroitin sulfate lyase ABC, CS_B, no gene assigned.
- Dimer GalNAc4S-IdoA2S + H2O → Dimer GalNAc-IdoA2S + H+ + sulfate in the extracellular. chondro-4-sulfatase, no gene assigned.
- Dimer GalNAc-IdoA2S + H2O → Dimer GalNAc-IdoA + H+ + sulfate in the extracellular. Iduronate 2-sulfatase, no gene assigned.
- Dimer GalNAc-IdoA + H2O → N-acetyl-D-galactosamine + L-iduronate in the extracellular. L-iduronidase, no gene assigned.
- chondroitin sulfate C (GalNAc6S-GlcA) proteoglycan + 2 H2O → 2 Dimer GalNAc6S-GlcA + Not degradable product CSABCPASE_C, Gal6S-Gal-Xyl-L-Ser-protein in the extracellular. Chondroitin sulfate lyase ABC, CS_C, no gene assigned.
- Dimer GalNAc6S-GlcA + H2O → Dimer GalNAc-GlcA + H+ + sulfate in the extracellular. chondro-6-sulfatase, no gene assigned.